Lactobacillus ginsenosidimutans strain EMML 3041 (Tjmoutinho/Lactobacillus): Fructose and mannose metabolism
Organism: Companilactobacillus ginsenosidimutans
10 reactions and 12 genes.
The model file names no subsystems; reactions are grouped by the subsystem or pathway that their identifiers have in BiGG, VMH, KEGG or MetaCyc, so a group may be only a fragment of its pathway.

- ATP + L-Fucose <=> ADP + H+ + L-Fucose 1-phosphate in the cytosol. ATP:6-deoxy-L-galactose 1-phosphotransferase (EC 2.7.1.52), encoded by 1007676_._4_._peg_._480.
- ATP + D-Fructose <=> ADP + H+ + D-fructose-1-phosphate in the cytosol. ATP:D-fructose 1-phosphotransferase (EC 2.7.1.3), encoded by 1007676_._4_._peg_._1612.
- ATP + D-fructose-1-phosphate <=> ADP + H+ + D-fructose-1,6-bisphosphate in the cytosol. ATP:D-fructose-1-phosphate 6-phosphotransferase (EC 2.7.1.56), encoded by 1007676_._4_._peg_._480 or 1007676_._4_._peg_._1174.
- D-fructose-1-phosphate <=> Glycerone-phosphate + D-Glyceraldehyde in the cytosol. D-Fructose 1-phosphate D-glyceraldehyde-3-phosphate-lyase (EC 4.1.2.13), encoded by 1007676_._4_._peg_._2348.
- L-Rhamnulose 1-phosphate <=> Glycerone-phosphate + L-Lactaldehyde in the cytosol. L-Rhamnulose-1-phosphate lactaldehyde-lyase (EC 4.1.2.19), encoded by 1007676_._4_._peg_._502 or 1007676_._4_._peg_._1422.
- ATP + D-Glyceraldehyde <=> ADP + H+ + Glyceraldehyde3-phosphate in the cytosol. ATP:D-glyceraldehyde 3-phosphotransferase (EC 2.7.1.28), encoded by 1007676_._4_._peg_._2010.
- L-Fucose <=> L-Fuculose in the cytosol. L-fucose aldose-ketose-isomerase (EC 5.3.1.25, 5.3.1.3), encoded by 1007676_._4_._peg_._1683.
- L-Rhamnose <=> L-Rhamnulose in the cytosol. L-Rhamnose ketol-isomerase (EC 5.3.1.14), encoded by 1007676_._4_._peg_._501 or 1007676_._4_._peg_._501.
- ATP + L-Rhamnulose <=> ADP + H+ + L-Rhamnulose 1-phosphate in the cytosol. ATP:L-rhamnulose 1-phosphotransferase (EC 2.7.1.5), encoded by 1007676_._4_._peg_._1682 or 1007676_._4_._peg_._499.
- D-mannose-6-phosphate <=> D-Mannose1-phosphate in the cytosol. D-Mannose 6-phosphate 1,6-phosphomutase (EC 5.4.2.8), encoded by 1007676_._4_._peg_._2471.